glycogen degradation II in an organism or community that the file does not name
Subsystem of MAG1 (Sahak212/metabolic_models), a genome-scale metabolic model of an organism or community that the file does not name. It holds 11 reactions and 4 genes.

1. ATP:D-glucose 6-phosphotransferase (rxn00216_c0), EC 2.7.1.1, 2.7.1.2
   ATP + D-Glucose → H+ + ADP + D-glucose-6-phosphate  (cytosol)

2. alpha-D-Glucose 1-phosphate 1,6-phosphomutase (rxn00704_c0), EC 5.4.2.2, 2.7.5.1
   Glucose-1-phosphate ⇌ D-glucose-6-phosphate  (cytosol)
   Genes: gnl_Prokka_MAG1_2_52762_51476 or gnl_Prokka_MAG1_2_114442_115677

3. D-Ribose 1,5-phosphomutase (rxn00778_c0), EC 5.4.2.2, 2.7.5.1
   Ribose 1-phosphate ⇌ ribose-5-phosphate  (cytosol)
   Genes: gnl_Prokka_MAG1_2_52762_51476 or gnl_Prokka_MAG1_2_114442_115677

4. ATP:beta-D-glucose 6-phosphotransferase (rxn01169_c0), EC 2.7.1.1, 2.7.1.2
   ATP + beta-D-Glucose → H+ + ADP + beta-D-Glucose 6-phosphate  (cytosol)

5. alpha-D-glucose 1,6-phosphomutase (rxn12204_c0), EC 5.4.2.2, 2.7.5.1
   Glucose-1-phosphate ⇌ beta-D-Glucose 6-phosphate  (cytosol)
   Genes: gnl_Prokka_MAG1_2_52762_51476 or gnl_Prokka_MAG1_2_114442_115677

6. alpha-D-Hexose 1-phosphate 1,6-phosphomutase (rxn02379_c0), EC 5.4.2.2, 2.7.5.1
   alpha-D-Hexose 1-phosphate ⇌ alpha-D-Hexose 6-phosphate  (cytosol)
   Genes: gnl_Prokka_MAG1_2_52762_51476 or gnl_Prokka_MAG1_2_114442_115677

7. 1,4-alpha-D-Glucan:orthophosphate alpha-D-glucosyltransferase (rxn06096_c0), EC 2.4.1.1
   Phosphate + Starch → Glucose-1-phosphate + Amylose  (cytosol)
   Genes: gnl_Prokka_MAG1_2_2314177_2312030 or gnl_Prokka_MAG1_2_882258_880096

8. glycogen phosphorylase (rxn10363_c0), EC 2.4.1.1
   Phosphate + branching glycogen ⇌ Glucose-1-phosphate + glycogen(n-1)branch  (cytosol)
   Genes: gnl_Prokka_MAG1_2_2314177_2312030 or gnl_Prokka_MAG1_2_882258_880096

9. D-Ribose 1,5-phosphomutase (rxn15115_c0), EC 5.4.2.2, 2.7.5.1
   Ribose 1-phosphate ⇌ alpha-D-Ribose 5-phosphate  (cytosol)
   Genes: gnl_Prokka_MAG1_2_52762_51476 or gnl_Prokka_MAG1_2_114442_115677

10. ATP:alpha-D-glucose 6-phosphotransferase (rxn15249_c0), EC 2.7.1.1, 2.7.1.2
   ATP + ALPHA-D-GLUCOSE → H+ + ADP + 6-O-phosphonato-alpha-D-glucopyranose  (cytosol)

11. R06185 (rxn15594_c0), EC 2.4.1.1
   Phosphate + Dextrin → Glucose-1-phosphate + Amylose  (cytosol)
   Genes: gnl_Prokka_MAG1_2_2314177_2312030 or gnl_Prokka_MAG1_2_882258_880096

Genes: gnl_Prokka_MAG1_2_52762_51476, gnl_Prokka_MAG1_2_114442_115677, gnl_Prokka_MAG1_2_2314177_2312030, gnl_Prokka_MAG1_2_882258_880096